SRR9274611.asm1 (Gibbons-Lab/2021_microbiome_course_data): Valine, leucine, and isoleucine metabolism
Organism: an organism or community that the file does not name
22 reactions and 22 genes.
The model file names no subsystems; reactions are grouped by the subsystem or pathway that their identifiers have in BiGG, VMH, KEGG or MetaCyc, so a group may be only a fragment of its pathway.

reaction | equation | compartment | EC | gene rule | PMID
3AIBT2: L 3 aminoisobutyrate transaminase | L-Alanine + (S)-Methylmalonate semialdehyde ⇌ L-3-Amino-isobutanoate + Pyruvate | cytosol | - | k141_276_83 | -
ACHBS: 2-aceto-2-hydroxybutanoate synthase | 2-Oxobutanoate + H+ + Pyruvate → (S)-2-Aceto-2-hydroxybutanoate + CO2 | cytosol | 2.2.1.6 | k141_25_58 or k141_260_43 or k141_285_28 or k141_60_60 or (k141_260_43 and k141_285_28) or (k141_285_28 and k141_60_60) | -
KARA2: Ketol-acid reductoisomerase (2-Acetolactate) | (S)-2-Aceto-2-hydroxybutanoate + H+ + NADPH ⇌ (R)-2,3-Dihydroxy-3-methylpentanoate + NADP+ | cytosol | 1.1.1.86 | k141_60_63 | -
DHAD2: Dihydroxy-acid dehydratase (2,3-dihydroxy-3-methylpentanoate) | (R)-2,3-Dihydroxy-3-methylpentanoate → (S)-3-Methyl-2-oxopentanoate + H2O | cytosol | 4.2.1.9 | k141_60_59 | -
ILETA: Isoleucine transaminase | 2-Oxoglutarate + L-Isoleucine ⇌ (S)-3-Methyl-2-oxopentanoate + L-Glutamate | cytosol | 2.6.1.42 | k141_182_4 | -
LEUTA: Leucine transaminase | 2-Oxoglutarate + L-Leucine ⇌ 4-Methyl-2-oxopentanoate + L-Glutamate | cytosol | 2.6.1.42, 2.6.1.6, 2.6.1.67 | k141_182_4 | -
LEUTAi: Leucine transaminase (irreversible) | 4-Methyl-2-oxopentanoate + L-Glutamate → 2-Oxoglutarate + L-Leucine | cytosol | 2.6.1.42, 2.6.1.6, 2.6.1.67 | k141_54_19 | -
VALTA: Valine transaminase | 2-Oxoglutarate + L-Valine ⇌ 3-Methyl-2-oxobutanoate + L-Glutamate | cytosol | 2.6.1.42, 2.6.1.6 | k141_182_4 or k141_293_61 | -
IPPS: 2-isopropylmalate synthase | 3-Methyl-2-oxobutanoate + Acetyl-CoA + H2O → 3-Carboxy-3-hydroxy-4-methylpentanoate + CoA + H+ | cytosol | 2.3.3.13 | k141_260_3 or k141_260_6 | -
IPPMIb: 2-isopropylmalate hydratase | 2-Isopropylmaleate + H2O ⇌ 3-Carboxy-3-hydroxy-4-methylpentanoate | cytosol | 4.2.1.33 | k141_260_4 or k141_260_5 or (k141_260_4 and k141_260_5) | -
VPAMTr: Valine-pyruvate aminotransferase | 3-Methyl-2-oxobutanoate + L-Alanine ⇌ Pyruvate + L-Valine | cytosol | 2.6.1.66 | k141_133_82 | -
ACLS: Acetolactate synthase | H+ + 2 Pyruvate → (S)-2-Acetolactate + CO2 | cytosol | 2.2.1.6 | k141_25_58 or k141_260_43 or k141_285_28 or k141_60_60 or (k141_260_43 and k141_285_28) or (k141_285_28 and k141_60_60) | -
KARA1: Ketol-acid reductoisomerase (2,3-dihydroxy-3-methylbutanoate) | (R)-2,3-Dihydroxy-3-methylbutanoate + NADP+ ⇌ (S)-2-Acetolactate + H+ + NADPH | cytosol | 1.1.1.383, 1.1.1.86 | k141_60_63 | -
DHAD1: Dihydroxy-acid dehydratase (2,3-dihydroxy-3-methylbutanoate) | (R)-2,3-Dihydroxy-3-methylbutanoate → 3-Methyl-2-oxobutanoate + H2O | cytosol | 4.2.1.9 | k141_60_59 | -
IBHH | 2 methylbutyraldehyde + NADH ⇌ H+ + Isobutanol + NAD+ | cytosol | - | k141_133_29 | -
IPMD: 3-isopropylmalate dehydrogenase | 3-Carboxy-2-hydroxy-4-methylpentanoate + NAD+ → 3-Carboxy-4-methyl-2-oxopentanoate + H+ + NADH | cytosol | 1.1.1.85 | k141_260_7 or k141_60_66 | -
OMCDC: 2-Oxo-4-methyl-3-carboxypentanoate decarboxylation | 3-Carboxy-4-methyl-2-oxopentanoate + H+ → 4-Methyl-2-oxopentanoate + CO2 | cytosol | 1.1.1.85 | k141_260_7 or k141_60_66 (can also be spontaneous) | -
IPPMIa: 3-isopropylmalate dehydratase | 3-Carboxy-2-hydroxy-4-methylpentanoate ⇌ 2-Isopropylmaleate + H2O | cytosol | 4.2.1.33 | k141_260_4 or k141_260_5 or (k141_260_4 and k141_260_5) | -
IVCS: Isovaleryl CoA synthetase | 3-Methylbutanoic acid + ATP + CoA → AMP + Isovaleryl-CoA + Diphosphate | cytosol | - | k141_75_16 | -
MB2CFO | FAD + 2-methylbutanoyl-CoA → Trans-2-Methylbut-2-enoyl-CoA + FADH2 + 4 H+ | cytosol | - | k141_260_58 | -
THRD_L: L-threonine deaminase | L-Threonine → 2-Oxobutanoate + Ammonium | cytosol | 4.3.1.19 | k141_285_71 or k141_60_60 or k141_64_130 | -
ilvg: Isoleucine biosynthesi step i | 2-Oxobutanoate + Hydroxy ethyl Thiamin diphosphate → (S)-2-Aceto-2-hydroxybutanoate + Thiamine diphosphate | cytosol | - | k141_60_60 | -